A KEGG organism pathway
Organism: Haloarcula sp. CBA1115 (Prokaryotes > Archaea > Methanobacteriota > Haloarcula)
Projected from a reference pathway through KEGG orthologs, so not all of it need apply to this organism.

Reaction sequence 1:
1) L-Glutamate => LysW-L-glutamate. L-Glutamate + alpha-Aminoadipate carrier protein LysW + ATP <=> LysW-L-glutamate + ADP + Orthophosphate (R10929, EC 6.3.2.60). Catalysed by glutamate---[amino group carrier protein] ligase: SG26_07790.
2) LysW-L-glutamate => LysW-L-glutamyl 5-phosphate. LysW-L-glutamate + ATP <=> LysW-L-glutamyl 5-phosphate + ADP (R10930, EC 2.7.2.19). Catalysed by [amino group carrier protein]-L-2-aminoadipate/L-glutamate 6-kinase: SG26_07780.
3) LysW-L-glutamyl 5-phosphate => LysW-L-glutamate 5-semialdehyde. LysW-L-glutamyl 5-phosphate + NADPH + H+ <=> LysW-L-glutamate 5-semialdehyde + NADP+ + Orthophosphate (R10931, EC 1.2.1.106). Catalysed by [amino group carrier protein]-6-phospho-L-2-aminoadipate/5-phospho-L-glutamate reductase: SG26_07785.
4) LysW-L-glutamate 5-semialdehyde => LysW-L-ornithine. LysW-L-glutamate 5-semialdehyde + L-Glutamate <=> LysW-L-ornithine + 2-Oxoglutarate (R10932, EC 2.6.1.-). Catalysed by [amino-group carrier protein]-gamma-(L-lysyl/L-ornithyl)-L-glutamate aminotransferase: SG26_07775.
5) LysW-L-ornithine => L-Ornithine. LysW-L-ornithine + H2O <=> L-Ornithine + alpha-Aminoadipate carrier protein LysW (R10933, EC 3.5.1.132). Catalysed by [amino group carrier protein]-lysine/ornithine hydrolase: SG26_07770.

Reaction sequence 2:
1) Carbamoyl phosphate + L-Ornithine => L-Citrulline. Carbamoyl phosphate + L-Ornithine <=> Orthophosphate + L-Citrulline (R01398, EC 2.1.3.3). Catalysed by ornithine carbamoyltransferase: SG26_07765.
2) L-Citrulline + L-Aspartate => N-(L-Arginino)succinate. ATP + L-Citrulline + L-Aspartate <=> AMP + Diphosphate + N-(L-Arginino)succinate (R01954, EC 6.3.4.5). Catalysed by argininosuccinate synthase: SG26_07805.
3) N-(L-Arginino)succinate => L-Arginine + Fumarate. N-(L-Arginino)succinate <=> Fumarate + L-Arginine (R01086, EC 4.3.2.1). Catalysed by argininosuccinate lyase: SG26_07800.

Further reactions:
- N-Acetyl-L-citrulline => L-Citrulline. N-Acetyl-L-citrulline + H2O <=> Acetate + L-Citrulline (R09107, EC 3.5.1.16). Catalysed by acetylornithine deacetylase: SG26_05430.
- Ammonia => L-Glutamine. ATP + L-Glutamate + Ammonia <=> ADP + Orthophosphate + L-Glutamine (R00253, EC 6.3.1.2). Catalysed by glutamine synthetase: SG26_08280.
- N-Acetylornithine => L-Ornithine. N-Acetylornithine + H2O <=> Acetate + L-Ornithine (R00669, EC 3.5.1.16). Catalysed by acetylornithine deacetylase: SG26_05430.
- L-Arginine => L-Ornithine + Urea. L-Arginine + H2O <=> L-Ornithine + Urea (R00551, EC 3.5.3.1). Catalysed by arginase: SG26_13705, SG26_13995.
- L-Glutamate <=> Ammonia. L-Glutamate + NAD+ + H2O <=> 2-Oxoglutarate + Ammonia + NADH + H+ (R00243, EC 1.4.1.3). Catalysed by glutamate dehydrogenase (NAD(P)+): SG26_13990, SG26_15120, SG26_17905, SG26_17920.
- L-Glutamate <=> Ammonia. L-Glutamate + NADP+ + H2O <=> 2-Oxoglutarate + Ammonia + NADPH + H+ (R00248, EC 1.4.1.3). Catalysed by glutamate dehydrogenase (NAD(P)+): SG26_13990, SG26_15120, SG26_17905, SG26_17920.
- L-Glutamine => Ammonia. L-Glutamine + H2O <=> L-Glutamate + Ammonia (R00256, EC 3.5.1.2). Catalysed by phosphoribosylformylglycinamidine synthase subunit PurQ / glutaminase: SG26_10450.
- Urea => Ammonia + HCO3-. Urea + 2 H2O <=> HCO3- + 2 Ammonia (R13420, EC 3.5.1.5). Catalysed by urease subunit alpha: ureC (SG26_17675); urease subunit gamma: ureA (SG26_17680).
- 2-Oxoglutarate => L-Glutamate. L-Aspartate + 2-Oxoglutarate <=> Oxaloacetate + L-Glutamate (R00355, EC 2.6.1.1). Catalysed by aspartate aminotransferase: SG26_02570, SG26_00755, SG26_11435.

Other genes on the map:
- SG26_07795: acetylornithine deacetylase [K05826]

This pathway is Arginine biosynthesis - Haloarcula sp. CBA1115.
KEGG pathway hab00220
Class: Metabolism > Amino acid metabolism

Modules complete in this genome:
- Ornithine biosynthesis, mediated by LysW, glutamate => ornithine (M00763)
- Arginine biosynthesis, ornithine => arginine (M00844)
